Reactions with no subsystem in Helicobacter pylori OK113
Subsystem of AGORA2 Helicobacter pylori OK113, a genome-scale metabolic model of Helicobacter pylori OK113, version 2.01. It holds 1 reaction.

1. bio1
   0.0030965 10-Formyltetrahydrofolate + 0.0030965 2-Demethylmenaquinone 8 + 0.0030965 5-Methyltetrahydrofolate + 0.0030965 acyl carrier protein + 0.025011 Peptidoglycan polymer (n subunits) + 0.0030965 Adenosylcobalamin + 0.42793 L-alanine + 0.0030965 S-Adenosyl-L-methionine + 0.2467 L-arginine + 0.20083 L-asparagine + 0.20083 L-aspartate + 40.1102 ATP + 0.0030965 calcium(2+) + 0.0030965 Chloride + 0.010648 cardiolipin (tetraoctadecanoyl, n-C18:0) + 0.010648 cardiolipin (14-methyl-hexadecanoyl, anteiso-C17) + 0.010648 cardiolipin (15-methyl-hexadecanoyl, iso-C17) + 0.0030965 Coenzyme A + 0.0030965 Co2+ + 0.025011 core oligosaccharide lipid A + 0.084104 CTP + 0.0030965 Cu2+ + 0.076147 L-cysteine + 0.019644 dATP + 0.012401 dCTP + 0.012401 dGTP + DNA replication + 0.02504 dTDP-L-rhamnose + 0.019644 dTTP + 0.0030965 Flavin adenine dinucleotide oxidized + 0.0030965 Fe2+ + 0.0030965 Fe3+ + 0.21909 L-glutamine + 0.21909 L-glutamate + 0.50987 Glycine + 0.0030965 Reduced glutathione + 0.13541 GTP + 35.5403 Water + 0.079264 L-histidine + 0.2418 L-isoleucine + 0.0030965 potassium + 0.02504 KDO(2)-lipid IV(A) with laurate + 0.37539 L-leucine + 0.28544 L-lysine + 0.1278 L-methionine + 0.0030965 magnesium + 0.0030965 Mn2+ + 0.0030965 Menaquinone 8 + 0.0030965 Nicotinamide adenine dinucleotide + 0.0030965 Nicotinamide adenine dinucleotide phosphate + 0.010648 phosphatidylethanolamine (dioctadecanoyl, n-C18:0) + 0.010648 Phosphatidylethanolamine (14-methyl-hexadecanoyl, anteiso-C17) + 0.010648 Phosphatidylethanolamine (15-methyl-hexadecanoyl, iso-C17) + 0.010648 Phosphatidylglycerol (dioctadecanoyl, n-C18:0) + 0.010648 Phosphatidylglycerol (14-methyl-hexadecanoyl, anteiso-C17) + 0.010648 Phosphatidylglycerol (15-methyl-hexadecanoyl, iso-C17) + 0.15452 L-phenylalanine + 0.0030965 Protoheme + 0.18435 L-proline + Protein biosynthesis + 0.0030965 Putrescine + 0.0030965 Pyridoxal 5-phosphate + 0.0030965 Ubiquinone-8 + 0.0030965 Riboflavin + RNA transcription + 0.17946 L-serine + 0.0030965 Siroheme + 0.0030965 sulfate + 0.0030965 Spermidine + 0.0030965 5,6,7,8-Tetrahydrofolate + 0.0030965 Thiamine diphosphate + 0.21107 L-threonine + 0.047202 L-tryptophan + 0.12068 L-tyrosine + 0.025011 Undecaprenyl diphosphate + 0.090832 UTP + 0.35223 L-valine + 0.0030965 Zinc => 0.025011 Peptidoglycan polymer (n-1 subunits) + 40 ADP + 0.0030965 apoprotein + Produced biomass + 0.0030965 Cobinamide + 0.0030965 5,6-Dimethylbenzimidazole + 40 proton + 39.9969 hydrogenphosphate + 0.48461 Diphosphate  (cytoplasm)